Biosynthesis of secondary metabolites - Osmia lignaria (orchard mason bee) (part 2 of 2)
KEGG pathway olg01110
Organism: Osmia lignaria (orchard mason bee) (Eukaryotes > Animals > Insects > Hymenoptera)
Derived from the reference map by orthology, which does not show that the pathway is active here.

Further reactions:
  Phosphatidylcholine <=> (9Z,12Z,15Z)-Octadecatrienoic acid. Phosphatidylcholine + H2O <=> 1-Acyl-sn-glycero-3-phosphocholine + (9Z,12Z,15Z)-Octadecatrienoic acid (R07859, EC 3.1.1.4). Catalysed by secretory phospholipase A2: 117604797, 117607860, 117609511, 117610009; phospholipase B1, membrane-associated: 117606621; calcium-independent phospholipase A2: 117604607.
  Phosphatidylethanolamine <=> 1,2-Diacyl-sn-glycerol. Phosphatidylethanolamine + H2O <=> 1,2-Diacyl-sn-glycerol + Ethanolamine phosphate (R02052, EC 3.1.4.62). Catalysed by sphingomyelin synthase / ceramide phosphoethanolamine synthase / phosphatidylethanolamine phospholipase C: 117607802; ceramide phosphoethanolamine synthase / phosphatidylethanolamine phospholipase C: 117608170.
  Phosphatidylethanolamine <=> 1,2-Diacyl-sn-glycerol. CDP-ethanolamine + 1,2-Diacyl-sn-glycerol <=> CMP + Phosphatidylethanolamine (R02057, EC 2.7.8.1). Catalysed by ethanolaminephosphotransferase: 117608914; choline/ethanolamine phosphotransferase: 117610464.
  ADP <=> ATP. ATP + NDP <=> ADP + Nucleoside triphosphate (R00331, EC 2.7.4.6). Catalysed by nucleoside-diphosphate kinase: 117600147, 117600213, 117605878.
  L-Ornithine <=> L-Glutamate 5-semialdehyde. L-Ornithine + 2-Oxoglutarate <=> L-Glutamate 5-semialdehyde + L-Glutamate (R00667, EC 2.6.1.13). Catalysed by ornithine--oxo-acid transaminase: 117603808, 117603810.
  L-Glutamate 5-semialdehyde <=> L-Glutamyl 5-phosphate. L-Glutamate 5-semialdehyde + Orthophosphate + NADP+ <=> L-Glutamyl 5-phosphate + NADPH + H+ (R03313, EC 1.2.1.41). Catalysed by delta-1-pyrroline-5-carboxylate synthetase: 117601165.
  L-Ornithine <=> Putrescine. L-Ornithine <=> Putrescine + CO2 (R00670, EC 4.1.1.17). Catalysed by ornithine decarboxylase: 117605783, 117608612.
  S-Adenosylmethioninamine + Putrescine <=> Spermidine. S-Adenosylmethioninamine + Putrescine <=> 5'-Methylthioadenosine + Spermidine (R01920, EC 2.5.1.16). Catalysed by spermidine synthase: 117603530.
  sn-Glycerol 3-phosphate <=> Glycerone phosphate. sn-Glycerol 3-phosphate + NAD+ <=> Glycerone phosphate + NADH + H+ (R00842, EC 1.1.1.8). Catalysed by glycerol-3-phosphate dehydrogenase (NAD+): 117601827, 117601828.
  sn-Glycerol 3-phosphate <=> Glycerone phosphate. sn-Glycerol 3-phosphate + FAD <=> Glycerone phosphate + FADH2 (R00848, EC 1.1.5.3). Catalysed by glycerol-3-phosphate dehydrogenase: 117608900.
  sn-Glycerol 3-phosphate <=> 1-Acyl-sn-glycerol 3-phosphate. sn-Glycerol 3-phosphate + Acyl-CoA <=> 1-Acyl-sn-glycerol 3-phosphate + CoA (R00851, EC 2.3.1.15). Catalysed by glycerol-3-phosphate O-acyltransferase 1/2: 117610503; glycerol-3-phosphate O-acyltransferase 3/4: 117603850.
  D-Ribulose 5-phosphate <=> D-Xylulose 5-phosphate (R01529, EC 5.1.3.1). Catalysed by ribulose-phosphate 3-epimerase: 117602331.
  4-Hydroxy-3-polyprenylbenzoate <=> 3,4-Dihydroxy-5-polyprenylbenzoate. 4-Hydroxy-3-polyprenylbenzoate + 2 Reduced [2Fe-2S] ferredoxin + Oxygen + 2 H+ <=> 3,4-Dihydroxy-5-polyprenylbenzoate + 2 Oxidized [2Fe-2S] ferredoxin + H2O (R08770, EC 1.14.15.45). Catalysed by 4-hydroxy-3-polyprenylbenzoate 5-hydroxylase / 2-methoxy-6-polyprenylphenol 4-hydroxylase: 117602962.
  3,4-Dihydroxy-5-polyprenylbenzoate <=> 3-Methoxy-4-hydroxy-5-polyprenylbenzoate. 3,4-Dihydroxy-5-polyprenylbenzoate + S-Adenosyl-L-methionine <=> 3-Methoxy-4-hydroxy-5-polyprenylbenzoate + S-Adenosyl-L-homocysteine (R08771, EC 2.1.1.114). Catalysed by polyprenyldihydroxybenzoate methyltransferase / 3-demethylubiquinol 3-O-methyltransferase: 117606599.
  3-Methoxy-4-hydroxy-5-polyprenylbenzoate <=> 2-Polyprenyl-6-methoxyphenol. 3-Methoxy-4-hydroxy-5-polyprenylbenzoate <=> 2-Polyprenyl-6-methoxyphenol + CO2 (R08772, EC 4.1.1.130). Catalysed by 4-hydroxy-3-methoxy-5-polyprenylbenzoate decarboxylase: 117601975.
  2-Polyprenyl-6-methoxyphenol <=> 2-Polyprenyl-6-methoxy-1,4-benzoquinone. 2-Polyprenyl-6-methoxyphenol + Oxygen <=> 2-Polyprenyl-6-methoxy-1,4-benzoquinone + H2O (R08773, EC 1.14.13.-). Catalysed by 4-hydroxy-3-polyprenylbenzoate 5-hydroxylase / 2-methoxy-6-polyprenylphenol 4-hydroxylase: 117602962.
  2-Polyprenyl-6-methoxy-1,4-benzoquinone <=> 2-Polyprenyl-3-methyl-6-methoxy-1,4-benzoquinone. 2-Polyprenyl-6-methoxy-1,4-benzoquinone + S-Adenosyl-L-methionine <=> 2-Polyprenyl-3-methyl-6-methoxy-1,4-benzoquinone + S-Adenosyl-L-homocysteine (R08774). Catalysed by 2-methoxy-6-polyprenyl-1,4-benzoquinol methylase: 117610111.
  2-Polyprenyl-3-methyl-6-methoxy-1,4-benzoquinone <=> 2-Polyprenyl-3-methyl-5-hydroxy-6-methoxy-1,4-benzoquinone. 2-Polyprenyl-3-methyl-6-methoxy-1,4-benzoquinone + Reduced acceptor + Oxygen <=> 2-Polyprenyl-3-methyl-5-hydroxy-6-methoxy-1,4-benzoquinone + Acceptor + H2O (R08775, EC 1.14.13.-). Catalysed by 3-demethoxyubiquinol 3-hydroxylase: 117610031.
  2-Polyprenyl-3-methyl-5-hydroxy-6-methoxy-1,4-benzoquinone <=> Ubiquinone. 2-Polyprenyl-3-methyl-5-hydroxy-6-methoxy-1,4-benzoquinone + S-Adenosyl-L-methionine <=> Ubiquinone + S-Adenosyl-L-homocysteine (R08781, EC 2.1.1.64). Catalysed by polyprenyldihydroxybenzoate methyltransferase / 3-demethylubiquinol 3-O-methyltransferase: 117606599.
  2-Polyprenyl-3-methyl-6-methoxy-1,4-benzoquinone <=> 2-Polyprenyl-3-methyl-5-hydroxy-6-methoxy-1,4-benzoquinone. 2-Polyprenyl-3-methyl-6-methoxy-1,4-benzoquinone + NADH + Oxygen <=> 2-Polyprenyl-3-methyl-5-hydroxy-6-methoxy-1,4-benzoquinone + NAD+ + H2O (R13408, EC 1.14.13.253). Catalysed by 3-demethoxyubiquinone 3-hydroxylase (NADH): 117610031.
  D-Fructose 6-phosphate <=> D-Fructose 1,6-bisphosphate. ATP + D-Fructose 6-phosphate <=> ADP + D-Fructose 1,6-bisphosphate (R00756, EC 2.7.1.11). Catalysed by 6-phosphofructokinase 1: 117606857.
  D-Fructose 1,6-bisphosphate <=> Glycerone phosphate + D-Glyceraldehyde 3-phosphate (R01068, EC 4.1.2.13). Catalysed by fructose-bisphosphate aldolase, class I: 117605969, 117606037.
  D-Glyceraldehyde 3-phosphate <=> Glycerone phosphate (R01015, EC 5.3.1.1). Catalysed by triosephosphate isomerase (TIM): 117607324.
  D-Glyceraldehyde 3-phosphate <=> 3-Phospho-D-glyceroyl phosphate. D-Glyceraldehyde 3-phosphate + Orthophosphate + NAD+ <=> 3-Phospho-D-glyceroyl phosphate + NADH + H+ (R01061, EC 1.2.1.12). Catalysed by glyceraldehyde 3-phosphate dehydrogenase (phosphorylating): 117608615, 117608616.
  D-Glyceraldehyde 3-phosphate + D-Fructose 6-phosphate <=> D-Erythrose 4-phosphate + D-Xylulose 5-phosphate. D-Fructose 6-phosphate + D-Glyceraldehyde 3-phosphate <=> D-Erythrose 4-phosphate + D-Xylulose 5-phosphate (R01067, EC 2.2.1.1). Catalysed by transketolase: 117608222.
  D-Glyceraldehyde 3-phosphate + Sedoheptulose 7-phosphate <=> D-Xylulose 5-phosphate + D-Ribose 5-phosphate. Sedoheptulose 7-phosphate + D-Glyceraldehyde 3-phosphate <=> D-Ribose 5-phosphate + D-Xylulose 5-phosphate (R01641, EC 2.2.1.1). Catalysed by transketolase: 117608222.
  D-Ribose 5-phosphate <=> 5-Phospho-alpha-D-ribose 1-diphosphate. ATP + D-Ribose 5-phosphate <=> AMP + 5-Phospho-alpha-D-ribose 1-diphosphate (R01049, EC 2.7.6.1). Catalysed by ribose-phosphate pyrophosphokinase: 117600759.
  D-Ribose 5-phosphate <=> D-Ribulose 5-phosphate (R01056, EC 5.3.1.6). Catalysed by ribose 5-phosphate isomerase A: 117604144.
  D-Glyceraldehyde 3-phosphate + Sedoheptulose 7-phosphate <=> D-Erythrose 4-phosphate + D-Fructose 6-phosphate. Sedoheptulose 7-phosphate + D-Glyceraldehyde 3-phosphate <=> D-Erythrose 4-phosphate + D-Fructose 6-phosphate (R08575, EC 2.2.1.2). Catalysed by transaldolase: 117600352.
  D-Fructose 6-phosphate <=> D-Fructose 1,6-bisphosphate. D-Fructose 1,6-bisphosphate + H2O <=> D-Fructose 6-phosphate + Orthophosphate (R00762, EC 3.1.3.11). Catalysed by fructose-1,6-bisphosphatase I: 117609475.
  L-2-Aminoadipate <=> 2-Oxoadipate. L-2-Aminoadipate + 2-Oxoglutarate <=> 2-Oxoadipate + L-Glutamate (R01939, EC 2.6.1.39). Catalysed by kynurenine/2-aminoadipate aminotransferase: 117600725, 117610109.
  2-Oxoadipate <=> Glutaryl-CoA. 2-Oxoadipate + CoA + NAD+ <=> Glutaryl-CoA + CO2 + NADH + H+ (R01933, EC 1.2.1.-). Catalysed by dihydrolipoyl dehydrogenase: 117607286; 2-oxoglutarate dehydrogenase E2 component (dihydrolipoamide succinyltransferase): 117602674; 2-oxoadipate dehydrogenase E1 component: 117606919.
  Glutaryl-CoA <=> Crotonoyl-CoA. Glutaryl-CoA + Electron-transferring flavoprotein <=> Crotonoyl-CoA + Reduced electron-transferring flavoprotein + CO2 (R02488, EC 1.3.8.6). Catalysed by glutaryl-CoA dehydrogenase: 117602204.
  L-2-Aminoadipate 6-semialdehyde <=> N6-(L-1,3-Dicarboxypropyl)-L-lysine. N6-(L-1,3-Dicarboxypropyl)-L-lysine + NAD+ + H2O <=> L-Glutamate + L-2-Aminoadipate 6-semialdehyde + NADH + H+ (R02313, EC 1.5.1.9). Catalysed by alpha-aminoadipic semialdehyde synthase: 117606544.
  N6-(L-1,3-Dicarboxypropyl)-L-lysine <=> L-Lysine. N6-(L-1,3-Dicarboxypropyl)-L-lysine + NADP+ + H2O <=> L-Lysine + 2-Oxoglutarate + NADPH + H+ (R00716, EC 1.5.1.8). Catalysed by alpha-aminoadipic semialdehyde synthase: 117606544.
  L-2-Aminoadipate <=> L-2-Aminoadipate 6-semialdehyde. L-2-Aminoadipate 6-semialdehyde + NAD+ + H2O <=> L-2-Aminoadipate + NADH + H+ (R03102, EC 1.2.1.31). Catalysed by aldehyde dehydrogenase family 7 member A1: 117608369.
  L-2-Aminoadipate <=> L-2-Aminoadipate 6-semialdehyde. L-2-Aminoadipate 6-semialdehyde + NADP+ + H2O <=> L-2-Aminoadipate + NADPH + H+ (R03103, EC 1.2.1.31). Catalysed by aldehyde dehydrogenase family 7 member A1: 117608369.
  S-Adenosyl-L-methionine <=> S-Adenosylmethioninamine. S-Adenosyl-L-methionine + H+ <=> S-Adenosylmethioninamine + CO2 (R00178, EC 4.1.1.50). Catalysed by S-adenosylmethionine decarboxylase: 117608643.
  L-Arginine <=> Urea + L-Ornithine. L-Arginine + H2O <=> L-Ornithine + Urea (R00551, EC 3.5.3.1). Catalysed by arginase: 117608561.
  Isocitrate <=> 2-Oxoglutarate. Isocitrate + NAD+ <=> 2-Oxoglutarate + CO2 + NADH + H+ (R00709, EC 1.1.1.41). Catalysed by isocitrate dehydrogenase (NAD+): 117600946, 117611579.
  Isocitrate <=> Oxalosuccinate. Isocitrate + NADP+ <=> Oxalosuccinate + NADPH + H+ (R01899, EC 1.1.1.42). Catalysed by isocitrate dehydrogenase: 117610178.
  Oxalosuccinate <=> 2-Oxoglutarate. Oxalosuccinate <=> 2-Oxoglutarate + CO2 (R00268, EC 1.1.1.42). Catalysed by isocitrate dehydrogenase: 117610178.
  (S)-Malate <=> Fumarate. (S)-Malate <=> Fumarate + H2O (R01082, EC 4.2.1.2). Catalysed by fumarate hydratase, class II: 117608558.
  D-Glucose 1-phosphate <=> alpha-D-Glucose 6-phosphate (R00959, EC 5.4.2.2). Catalysed by phosphoglucomutase: 117610462; phosphoglucomutase / phosphopentomutase: 117601196.
  alpha-D-Glucose 6-phosphate <=> beta-D-Glucose 6-phosphate (R02739, EC 5.1.3.15, 5.3.1.9). Catalysed by glucose-6-phosphate 1-epimerase: 117602481; glucose-6-phosphate isomerase: 117608543.
  beta-D-Glucose 6-phosphate <=> D-Glucono-1,5-lactone 6-phosphate. beta-D-Glucose 6-phosphate + NADP+ <=> D-Glucono-1,5-lactone 6-phosphate + NADPH + H+ (R02736, EC 1.1.1.363, 1.1.1.49). Catalysed by glucose-6-phosphate 1-dehydrogenase: 117612047.
  D-Glucono-1,5-lactone 6-phosphate <=> 6-Phospho-D-gluconate. D-Glucono-1,5-lactone 6-phosphate + H2O <=> 6-Phospho-D-gluconate (R02035, EC 3.1.1.31). Catalysed by 6-phosphogluconolactonase: 117603064.
  6-Phospho-D-gluconate <=> D-Ribulose 5-phosphate. 6-Phospho-D-gluconate + NADP+ <=> D-Ribulose 5-phosphate + CO2 + NADPH + H+ (R01528, EC 1.1.1.44). Catalysed by 6-phosphogluconate dehydrogenase: 117605679.
  6-Phospho-D-gluconate <=> D-Ribulose 5-phosphate. 6-Phospho-D-gluconate + NAD+ <=> D-Ribulose 5-phosphate + CO2 + NADH + H+ (R10221, EC 1.1.1.343). Catalysed by 6-phosphogluconate dehydrogenase: 117605679.
  beta-D-Glucose 6-phosphate <=> D-Glucono-1,5-lactone 6-phosphate. beta-D-Glucose 6-phosphate + NAD+ <=> D-Glucono-1,5-lactone 6-phosphate + NADH + H+ (R10907, EC 1.1.1.363). Catalysed by glucose-6-phosphate 1-dehydrogenase: 117612047.
  alpha-D-Glucose 6-phosphate <=> beta-D-Fructose 6-phosphate (R02740, EC 5.3.1.9). Catalysed by glucose-6-phosphate isomerase: 117608543.
  alpha-D-Glucose 6-phosphate <=> D-Fructose 6-phosphate (R13199, EC 5.3.1.9). Catalysed by glucose-6-phosphate isomerase: 117608543.
  D-Glucose 1-phosphate <=> D-Glucose 6-phosphate (R08639, EC 5.4.2.2). Catalysed by phosphoglucomutase: 117610462.
  D-Glucose 6-phosphate <=> D-Glucose. ATP + D-Glucose <=> ADP + D-Glucose 6-phosphate (R00299, EC 2.7.1.1). Catalysed by hexokinase: 117603672.
  D-Glucose <=> D-Glucono-1,5-lactone. D-Glucose + Quinone <=> D-Glucono-1,5-lactone + Hydroquinone (R00305, EC 1.1.5.9). Catalysed by glucose 1-dehydrogenase (FAD, quinone): 117603074, 117603076, 117605817, 117606977, 117606978.
  D-Glucose 6-phosphate <=> D-Fructose 6-phosphate (R00771, EC 5.3.1.9). Catalysed by glucose-6-phosphate isomerase: 117608543.
  D-Glucose 6-phosphate <=> 1D-myo-Inositol 3-phosphate (R07324, EC 5.5.1.4). Catalysed by myo-inositol-1-phosphate synthase: 117608640.
  1D-myo-Inositol 3-phosphate <=> myo-Inositol. 1D-myo-Inositol 3-phosphate + H2O <=> myo-Inositol + Orthophosphate (R01187, EC 3.1.3.25). Catalysed by myo-inositol-1(or 4)-monophosphatase: 117600167, 117600168, 117600170, 117600171, 117605832.
  myo-Inositol <=> 2,4,6/3,5-Pentahydroxycyclohexanone. myo-Inositol + NAD+ <=> 2,4,6/3,5-Pentahydroxycyclohexanone + NADH + H+ (R01183, EC 1.1.1.18). Catalysed by myo-inositol 2-dehydrogenase / D-chiro-inositol 1-dehydrogenase: 117608915.
  Starch <=> D-Glucose 1-phosphate. Starch + Orthophosphate <=> Amylose + D-Glucose 1-phosphate (R02111, EC 2.4.1.1). Catalysed by glycogen phosphorylase: 117607633; glycogen debranching enzyme: 117607504.
  Starch <=> Maltose + Dextrin. Starch <=> Dextrin + Maltose (R02112, EC 3.2.1.1). Catalysed by alpha-amylase: 117603350.
  Maltodextrin <=> Maltose. Maltodextrin + H2O <=> Maltose (R11262, EC 3.2.1.1). Catalysed by alpha-amylase: 117603350.
  alpha,alpha-Trehalose <=> D-Glucose. alpha,alpha-Trehalose + H2O <=> 2 D-Glucose (R00010, EC 3.2.1.28). Catalysed by alpha,alpha-trehalase: 117604599.
  Succinate <=> Succinyl-CoA. GTP + Succinate + CoA <=> GDP + Orthophosphate + Succinyl-CoA (R00432, EC 6.2.1.4). Catalysed by succinyl-CoA synthetase alpha subunit: 117601410; succinyl-CoA synthetase beta subunit: 117604182, 117610629.
  Succinate <=> Succinyl-CoA. ITP + Succinate + CoA <=> IDP + Orthophosphate + Succinyl-CoA (R00727, EC 6.2.1.4). Catalysed by succinyl-CoA synthetase alpha subunit: 117601410; succinyl-CoA synthetase beta subunit: 117604182, 117610629.
  Succinate <=> Fumarate. Quinone + Succinate <=> Hydroquinone + Fumarate (R02164, EC 1.3.5.1). Catalysed by succinate dehydrogenase (ubiquinone) flavoprotein subunit: 117605206, 117605207; succinate dehydrogenase (ubiquinone) iron-sulfur subunit: 117610990; succinate dehydrogenase (ubiquinone) cytochrome b560 subunit: 117604332; succinate dehydrogenase (ubiquinone) membrane anchor subunit: 117609030.
  L-Threonine <=> Glycine. L-Threonine <=> Glycine + Acetaldehyde (R00751, EC 4.1.2.48). Catalysed by threonine aldolase: 117600294.
  L-Threonine <=> 2-Oxobutanoate. L-Threonine <=> 2-Oxobutanoate + Ammonia (R00996, EC 4.3.1.19). Catalysed by threonine dehydratase: 117602793.
  Fe-coproporphyrin III <=> Coproporphyrin III. Fe-coproporphyrin III + 2 H+ <=> Coproporphyrin III + Fe2+ (R11329, EC 4.99.1.9). Catalysed by protoporphyrin/coproporphyrin ferrochelatase: 117610559.
  Aminofructose 6-phosphate <=> Iminoerythrose 4-phosphate. Aminofructose 6-phosphate + D-Ribose 5-phosphate <=> Iminoerythrose 4-phosphate + Sedoheptulose 7-phosphate (R06590, EC 2.2.1.1). Catalysed by transketolase: 117608222.
  AMP <=> ADP. ATP + AMP <=> 2 ADP (R00127, EC 2.7.4.3). Catalysed by adenylate kinase: 117605300, 117606051, 117606760, 117611701; adenylate kinase: 117600713.
  AMP <=> IMP. AMP + H2O <=> IMP + Ammonia (R00181, EC 3.5.4.6). Catalysed by AMP deaminase: 117601665.
  IMP <=> 1-(5'-Phosphoribosyl)-5-formamido-4-imidazolecarboxamide. IMP + H2O <=> 1-(5'-Phosphoribosyl)-5-formamido-4-imidazolecarboxamide (R01127, EC 3.5.4.10). Catalysed by phosphoribosylaminoimidazolecarboxamide formyltransferase / IMP cyclohydrolase: 117606235.
  IMP <=> Xanthosine 5'-phosphate. IMP + NAD+ + H2O <=> Xanthosine 5'-phosphate + NADH + H+ (R01130, EC 1.1.1.205). Catalysed by IMP dehydrogenase: 117610093.
  Xanthosine 5'-phosphate <=> Xanthosine. Xanthosine 5'-phosphate + H2O <=> Xanthosine + Orthophosphate (R02719, EC 3.1.3.5). Catalysed by 5'-nucleotidase: 117604082; 5'-nucleotidase: 117604524.
  Xanthosine <=> Xanthine. Xanthosine + Orthophosphate <=> Xanthine + alpha-D-Ribose 1-phosphate (R02297, EC 2.4.2.1). Catalysed by purine-nucleoside phosphorylase: 117606944.
  AMP <=> ADP. Nucleoside triphosphate + AMP <=> NDP + ADP (R00333, EC 2.7.4.10). Catalysed by nucleoside-triphosphate--adenylate kinase: 117602066.
  Sulfate <=> Adenylyl sulfate. ATP + Sulfate <=> Diphosphate + Adenylyl sulfate (R00529, EC 2.7.7.4). Catalysed by 3'-phosphoadenosine 5'-phosphosulfate synthase: 117606424, 117608639.
  L-Asparagine <=> L-Aspartate. ATP + L-Aspartate + L-Glutamine + H2O <=> AMP + Diphosphate + L-Asparagine + L-Glutamate (R00578, EC 6.3.5.4). Catalysed by asparagine synthase (glutamine-hydrolysing): 117610610.
  N-Acetylornithine <=> L-Ornithine. N-Acetylornithine + H2O <=> Acetate + L-Ornithine (R00669, EC 3.5.1.14). Catalysed by aminoacylase: 117606634.
  (S)-Lactate <=> Pyruvate. (S)-Lactate + NAD+ <=> Pyruvate + NADH + H+ (R00703, EC 1.1.1.27). Catalysed by L-lactate dehydrogenase: 117609246, 117609252, 117611918, 117611919.
  Ethanol <=> Acetaldehyde. Ethanol + NADP+ <=> Acetaldehyde + NADPH + H+ (R00746, EC 1.1.1.2). Catalysed by alcohol dehydrogenase (NADP+): 117602685, 117610616.
  Ethanol <=> Acetaldehyde. Ethanol + NAD+ <=> Acetaldehyde + NADH + H+ (R00754, EC 1.1.1.1). Catalysed by S-(hydroxymethyl)glutathione dehydrogenase / alcohol dehydrogenase: 117601630.
  5-Phosphoribosylamine <=> 5-Phospho-alpha-D-ribose 1-diphosphate. 5-Phosphoribosylamine + Diphosphate + L-Glutamate <=> L-Glutamine + 5-Phospho-alpha-D-ribose 1-diphosphate + H2O (R01072, EC 2.4.2.14). Catalysed by amidophosphoribosyltransferase: 117610738.
  L-Leucine <=> 4-Methyl-2-oxopentanoate. L-Leucine + 2-Oxoglutarate <=> 4-Methyl-2-oxopentanoate + L-Glutamate (R01090, EC 2.6.1.42). Catalysed by branched-chain amino acid aminotransferase: 117610399.
  Butanoyl-CoA <=> Crotonoyl-CoA. Butanoyl-CoA + FAD <=> FADH2 + Crotonoyl-CoA (R01175, EC 1.3.3.6, 1.3.8.1, 1.3.8.7). Catalysed by acyl-CoA oxidase: 117604004, 117608269; butyryl-CoA dehydrogenase: 117600146; acyl-CoA dehydrogenase: 117600753; short-chain 2-methylacyl-CoA dehydrogenase: 117610450.
  alpha-D-Glucose <=> beta-D-Glucose (R01602, EC 5.1.3.3). Catalysed by aldose 1-epimerase: 117602309, 117602458, 117607434.
  beta-D-Glucose <=> beta-D-Glucose 6-phosphate. ATP + beta-D-Glucose <=> ADP + beta-D-Glucose 6-phosphate (R01600, EC 2.7.1.1). Catalysed by hexokinase: 117603672.
  beta-D-Glucose <=> beta-D-Glucose 6-phosphate. beta-D-Glucose + ADP <=> beta-D-Glucose 6-phosphate + AMP (R09086, EC 2.7.1.147). Catalysed by ADP-dependent glucokinase: 117602539.
  alpha-D-Glucose <=> alpha-D-Glucose 6-phosphate. ATP + alpha-D-Glucose <=> ADP + alpha-D-Glucose 6-phosphate (R01786, EC 2.7.1.1). Catalysed by hexokinase: 117603672.
  2-Hexaprenyl-3-methyl-5-hydroxy-6-methoxy-1,4-benzoquinone <=> Ubiquinone-6. 2-Hexaprenyl-3-methyl-5-hydroxy-6-methoxy-1,4-benzoquinone + S-Adenosyl-L-methionine <=> Ubiquinone-6 + S-Adenosyl-L-homocysteine (R02175, EC 2.1.1.64). Catalysed by polyprenyldihydroxybenzoate methyltransferase / 3-demethylubiquinol 3-O-methyltransferase: 117606599.
  Bilirubin <=> Bilirubin beta-diglucuronide. 2 UDP-glucuronate + Bilirubin <=> 2 UDP + Bilirubin beta-diglucuronide (R02389, EC 2.4.1.17). Catalysed by glucuronosyltransferase: 117600656, 117601590, 117602195, 117602196, 117603759, 117610467, 117611643.
  Bilirubin beta-diglucuronide <=> D-Urobilinogen. Bilirubin beta-diglucuronide + 2 H2O + 3 Reduced acceptor <=> D-Urobilinogen + 2 D-Glucuronate + 3 Acceptor (R04979, EC 3.2.1.31). Catalysed by beta-glucuronidase: 117608292.
  Bilirubin <=> Biliverdin. Bilirubin + NAD+ <=> Biliverdin + NADH + H+ (R02391, EC 1.3.1.24). Catalysed by biliverdin reductase / flavin reductase: 117603050.
  Bilirubin <=> Biliverdin. Bilirubin + NADP+ <=> Biliverdin + NADPH + H+ (R02393, EC 1.3.1.24). Catalysed by biliverdin reductase / flavin reductase: 117603050.
  Long-chain acyl-CoA <=> Long-chain alcohol. Long-chain acyl-CoA + 2 NADPH + 2 H+ <=> Long-chain alcohol + 2 NADP+ + CoA (R10104, EC 1.2.1.84). Catalysed by alcohol-forming fatty acyl-CoA reductase: 117600985, 117605697, 117607497, 117607498, 117607500, 117607501, 117609995, 117610041, 117611948.
  (S)-3-Hydroxybutanoyl-CoA <=> Crotonoyl-CoA. (S)-3-Hydroxybutanoyl-CoA <=> Crotonoyl-CoA + H2O (R03026, EC 4.2.1.17). Catalysed by enoyl-CoA hydratase: 117608917; enoyl-CoA hydratase / long-chain 3-hydroxyacyl-CoA dehydrogenase: 117602521.
  (S)-2-Methylbutanoyl-CoA <=> 2-Methylbut-2-enoyl-CoA. (S)-2-Methylbutanoyl-CoA + Acceptor <=> 2-Methylbut-2-enoyl-CoA + Reduced acceptor (R03172, EC 1.3.8.1, 1.3.8.5, 1.3.8.7). Catalysed by butyryl-CoA dehydrogenase: 117600146; acyl-CoA dehydrogenase: 117600753; short-chain 2-methylacyl-CoA dehydrogenase: 117610450.
  Links (S)-2-Methylbutanoyl-CoA and CoA. (S)-2-Methylbutanoyl-CoA + Enzyme N6-(dihydrolipoyl)lysine <=> CoA + [Dihydrolipoyllysine-residue (2-methylpropanoyl)transferase] S-(2-methylbutanoyl)dihydrolipoyllysine (R03174, EC 2.3.1.168). Catalysed by 2-oxoisovalerate dehydrogenase E2 component (dihydrolipoyl transacylase): 117602063.
  (2E,6E)-Farnesol <=> 2-trans,6-trans-Farnesal. (2E,6E)-Farnesol + NADP+ <=> 2-trans,6-trans-Farnesal + NADPH + H+ (R03264, EC 1.1.1.216). Catalysed by NADP+-dependent farnesol dehydrogenase: 117605847, 117605852, 117605856, 117610517.
  5-Phosphoribosylamine <=> 5'-Phosphoribosylglycinamide. ATP + 5-Phosphoribosylamine + Glycine <=> ADP + Orthophosphate + 5'-Phosphoribosylglycinamide (R04144, EC 6.3.4.13). Catalysed by phosphoribosylamine--glycine ligase / phosphoribosylglycinamide formyltransferase / phosphoribosylformylglycinamidine cyclo-ligase: 117610985.
  5'-Phosphoribosylglycinamide <=> 5'-Phosphoribosyl-N-formylglycinamide. 10-Formyltetrahydrofolate + 5'-Phosphoribosylglycinamide <=> Tetrahydrofolate + 5'-Phosphoribosyl-N-formylglycinamide (R04325, EC 2.1.2.2). Catalysed by phosphoribosylamine--glycine ligase / phosphoribosylglycinamide formyltransferase / phosphoribosylformylglycinamidine cyclo-ligase: 117610985.
  5'-Phosphoribosyl-N-formylglycinamide <=> 2-(Formamido)-N1-(5'-phosphoribosyl)acetamidine. ATP + 5'-Phosphoribosyl-N-formylglycinamide + L-Glutamine + H2O <=> ADP + Orthophosphate + 2-(Formamido)-N1-(5'-phosphoribosyl)acetamidine + L-Glutamate (R04463, EC 6.3.5.3). Catalysed by phosphoribosylformylglycinamidine synthase: 117609130.
  2-(Formamido)-N1-(5'-phosphoribosyl)acetamidine <=> Aminoimidazole ribotide. ATP + 2-(Formamido)-N1-(5'-phosphoribosyl)acetamidine <=> ADP + Orthophosphate + Aminoimidazole ribotide (R04208, EC 6.3.3.1). Catalysed by phosphoribosylamine--glycine ligase / phosphoribosylglycinamide formyltransferase / phosphoribosylformylglycinamidine cyclo-ligase: 117610985.
  1-(5-Phospho-D-ribosyl)-5-amino-4-imidazolecarboxylate <=> Aminoimidazole ribotide. 1-(5-Phospho-D-ribosyl)-5-amino-4-imidazolecarboxylate <=> Aminoimidazole ribotide + CO2 (R04209, EC 4.1.1.21). Catalysed by phosphoribosylaminoimidazole carboxylase / phosphoribosylaminoimidazole-succinocarboxamide synthase: 117610744.
  1-(5-Phospho-D-ribosyl)-5-amino-4-imidazolecarboxylate <=> 1-(5'-Phosphoribosyl)-5-amino-4-(N-succinocarboxamide)-imidazole. ATP + 1-(5-Phospho-D-ribosyl)-5-amino-4-imidazolecarboxylate + L-Aspartate <=> ADP + Orthophosphate + 1-(5'-Phosphoribosyl)-5-amino-4-(N-succinocarboxamide)-imidazole (R04591, EC 6.3.2.6). Catalysed by phosphoribosylaminoimidazole carboxylase / phosphoribosylaminoimidazole-succinocarboxamide synthase: 117610744.
  1-(5'-Phosphoribosyl)-5-amino-4-(N-succinocarboxamide)-imidazole <=> 1-(5'-Phosphoribosyl)-5-amino-4-imidazolecarboxamide. 1-(5'-Phosphoribosyl)-5-amino-4-(N-succinocarboxamide)-imidazole <=> Fumarate + 1-(5'-Phosphoribosyl)-5-amino-4-imidazolecarboxamide (R04559, EC 4.3.2.2). Catalysed by adenylosuccinate lyase: 117604565.
  1-(5'-Phosphoribosyl)-5-amino-4-imidazolecarboxamide <=> 1-(5'-Phosphoribosyl)-5-formamido-4-imidazolecarboxamide. 10-Formyltetrahydrofolate + 1-(5'-Phosphoribosyl)-5-amino-4-imidazolecarboxamide <=> Tetrahydrofolate + 1-(5'-Phosphoribosyl)-5-formamido-4-imidazolecarboxamide (R04560, EC 2.1.2.3). Catalysed by phosphoribosylaminoimidazolecarboxamide formyltransferase / IMP cyclohydrolase: 117606235.
  (2S,3S)-3-Hydroxy-2-methylbutanoyl-CoA <=> 2-Methylacetoacetyl-CoA. (2S,3S)-3-Hydroxy-2-methylbutanoyl-CoA + NAD+ <=> 2-Methylacetoacetyl-CoA + NADH + H+ (R04203, EC 1.1.1.178, 1.1.1.35). Catalysed by 3-hydroxyacyl-CoA dehydrogenase / 3-hydroxy-2-methylbutyryl-CoA dehydrogenase: 117607659, 117609087.
  (2S,3S)-3-Hydroxy-2-methylbutanoyl-CoA <=> 2-Methylbut-2-enoyl-CoA. (2S,3S)-3-Hydroxy-2-methylbutanoyl-CoA <=> 2-Methylbut-2-enoyl-CoA + H2O (R04204, EC 4.2.1.17). Catalysed by enoyl-CoA hydratase: 117608917; enoyl-CoA hydratase / long-chain 3-hydroxyacyl-CoA dehydrogenase: 117602521.
  1,7-Dimethylxanthine <=> 1,7-Dimethyluric acid. 1,7-Dimethylxanthine + Oxygen + H2O <=> 1,7-Dimethyluric acid + Hydrogen peroxide (R07977, EC 1.17.3.2). Catalysed by xanthine dehydrogenase/oxidase: 117606209, 117606576.
  alpha-D-Glucose <=> alpha-D-Glucose 6-phosphate. alpha-D-Glucose + ADP <=> alpha-D-Glucose 6-phosphate + AMP (R09085, EC 2.7.1.147). Catalysed by ADP-dependent glucokinase: 117602539.
  Very-long-chain (3R)-3-hydroxyacyl-CoA <=> Very-long-chain 3-oxoacyl-CoA. Very-long-chain (3R)-3-hydroxyacyl-CoA + NADP+ <=> Very-long-chain 3-oxoacyl-CoA + NADPH + H+ (R10826, EC 1.1.1.330). Catalysed by 17beta-estradiol 17-dehydrogenase / very-long-chain 3-oxoacyl-CoA reductase: 117600670, 117609732.
  Very-long-chain (3R)-3-hydroxyacyl-CoA <=> Very-long-chain trans-2,3-dehydroacyl-CoA. Very-long-chain (3R)-3-hydroxyacyl-CoA <=> Very-long-chain trans-2,3-dehydroacyl-CoA + H2O (R10827, EC 4.2.1.134). Catalysed by very-long-chain (3R)-3-hydroxyacyl-CoA dehydratase: 117606932, 117610441.
  Very-long-chain trans-2,3-dehydroacyl-CoA <=> Very-long-chain acyl-CoA. Very-long-chain acyl-CoA + NADP+ <=> Very-long-chain trans-2,3-dehydroacyl-CoA + NADPH + H+ (R10828, EC 1.3.1.93). Catalysed by very-long-chain enoyl-CoA reductase: 117602774.
  UDP-glucose <=> D-Glucose 1-phosphate. UTP + D-Glucose 1-phosphate <=> Diphosphate + UDP-glucose (R00289, EC 2.7.7.9). Catalysed by UTP--glucose-1-phosphate uridylyltransferase: 117606809.
  UDP-glucose <=> Amylose. UDP-glucose + Amylose <=> UDP + Amylose (R00292, EC 2.4.1.11). Catalysed by glycogen synthase: 117607480.
  D-Fructose <=> D-Fructose 6-phosphate. ATP + D-Fructose <=> ADP + D-Fructose 6-phosphate (R00760, EC 2.7.1.1). Catalysed by hexokinase: 117603672.
  Sucrose <=> D-Fructose. Sucrose + H2O <=> D-Fructose + D-Glucose (R00801, EC 3.2.1.20). Catalysed by alpha-glucosidase: 117604850; lysosomal alpha-glucosidase: 117606214.
  UDP-glucose <=> alpha,alpha'-Trehalose 6-phosphate. UDP-glucose + alpha-D-Glucose 6-phosphate <=> UDP + alpha,alpha'-Trehalose 6-phosphate (R02737, EC 2.4.1.15). Catalysed by trehalose 6-phosphate synthase/phosphatase: 117611863.
  alpha,alpha'-Trehalose 6-phosphate <=> alpha,alpha-Trehalose. alpha,alpha'-Trehalose 6-phosphate + H2O <=> alpha,alpha-Trehalose + Orthophosphate (R02778, EC 3.1.3.12). Catalysed by trehalose 6-phosphate synthase/phosphatase: 117611863.
  (S)-3-Methyl-2-oxopentanoic acid + Enzyme N6-(lipoyl)lysine <=> [Dihydrolipoyllysine-residue (2-methylpropanoyl)transferase] S-(2-methylbutanoyl)dihydrolipoyllysine + CO2 (R04225, EC 1.2.4.4). Catalysed by 2-oxoisovalerate dehydrogenase E1 component subunit alpha: 117603066; 2-oxoisovalerate dehydrogenase E1 component subunit beta: 117601374.
  Enzyme N6-(dihydrolipoyl)lysine + NAD+ <=> Enzyme N6-(lipoyl)lysine + NADH + H+ (R07618, EC 1.8.1.4). Catalysed by dihydrolipoyl dehydrogenase: 117607286.

Other genes on the map:
  117605318: putative inositol monophosphatase 3 [K15759; EC 3.1.3.7]

Modules complete in this genome:
  C10-C20 isoprenoid biosynthesis, non-plant eukaryotes (M00367)
  C5 isoprenoid biosynthesis, mevalonate pathway (M00095)
  Heme biosynthesis, animals and fungi, glycine => heme (M00868)
